Metabolic pathways - Burkholderia thailandensis E444 (part 3 of 10)
KEGG pathway btj01100
Organism: Burkholderia thailandensis E444 (Prokaryotes > Bacteria > Betaproteobacteria > Burkholderia)
Genes are placed on KEGG's reference pathway by orthology. The organism may not use every step.

Benzoate degradation, benzoate => catechol / methylbenzoate => methylcatechol (module M00551, complete in this genome)
(1) Benzoate <=> (1R,6S)-1,6-Dihydroxycyclohexa-2,4-diene-1-carboxylate. Benzoate + NADH + H+ + Oxygen <=> (1R,6S)-1,6-Dihydroxycyclohexa-2,4-diene-1-carboxylate + NAD+ (R05621, EC 1.14.12.10). Catalysed by benzoate/toluate 1,2-dioxygenase subunit alpha: benA (BTJ_4797); benzoate/toluate 1,2-dioxygenase subunit beta: benB (BTJ_4796); benzoate/toluate 1,2-dioxygenase reductase component: benC (BTJ_4795).
(2) (1R,6S)-1,6-Dihydroxycyclohexa-2,4-diene-1-carboxylate <=> Catechol. (1R,6S)-1,6-Dihydroxycyclohexa-2,4-diene-1-carboxylate + NAD+ <=> Catechol + NADH + CO2 + H+ (R00813, EC 1.3.1.25). Catalysed by dihydroxycyclohexadiene carboxylate dehydrogenase: BTJ_4794.
(3) New starting compound: Toluate <=> cis-1,2-Dihydroxy-4-methylcyclohexa-3,5-diene-1-carboxylate. Toluate + Oxygen + NADH + H+ <=> cis-1,2-Dihydroxy-4-methylcyclohexa-3,5-diene-1-carboxylate + NAD+ (R05290, EC 1.14.12.-). Catalysed by benzoate/toluate 1,2-dioxygenase subunit alpha: benA; benzoate/toluate 1,2-dioxygenase subunit beta: benB; benzoate/toluate 1,2-dioxygenase reductase component: benC.
(4) cis-1,2-Dihydroxy-4-methylcyclohexa-3,5-diene-1-carboxylate <=> 4-Methylcatechol. cis-1,2-Dihydroxy-4-methylcyclohexa-3,5-diene-1-carboxylate + NAD+ <=> 4-Methylcatechol + CO2 + NADH + H+ (R05292, EC 1.3.1.67). Catalysed by dihydroxycyclohexadiene carboxylate dehydrogenase: BTJ_4794.
(5) New starting compound: o-Toluate <=> 1,2-Dihydroxy-6-methylcyclohexa-3,5-dienecarboxylate. o-Toluate + Oxygen + NADH + H+ <=> 1,2-Dihydroxy-6-methylcyclohexa-3,5-dienecarboxylate + NAD+ (R05428, EC 1.14.12.-). Catalysed by benzoate/toluate 1,2-dioxygenase subunit alpha: benA; benzoate/toluate 1,2-dioxygenase subunit beta: benB; benzoate/toluate 1,2-dioxygenase reductase component: benC.
(6) 1,2-Dihydroxy-6-methylcyclohexa-3,5-dienecarboxylate <=> 2,3-Dihydroxytoluene. 1,2-Dihydroxy-6-methylcyclohexa-3,5-dienecarboxylate + NAD+ <=> 2,3-Dihydroxytoluene + NADH + CO2 + H+ (R05314, EC 1.3.1.68). Catalysed by dihydroxycyclohexadiene carboxylate dehydrogenase: BTJ_4794.
(7) New starting compound: m-Methylbenzoate <=> 1,6-Dihydroxy-5-methylcyclohexa-2,4-dienecarboxylate. m-Methylbenzoate + NADH + Oxygen + H+ <=> 1,6-Dihydroxy-5-methylcyclohexa-2,4-dienecarboxylate + NAD+ (R05665, EC 1.14.12.-). Catalysed by benzoate/toluate 1,2-dioxygenase subunit alpha: benA; benzoate/toluate 1,2-dioxygenase subunit beta: benB; benzoate/toluate 1,2-dioxygenase reductase component: benC.
(8) 1,6-Dihydroxy-5-methylcyclohexa-2,4-dienecarboxylate <=> 2,3-Dihydroxytoluene. 1,6-Dihydroxy-5-methylcyclohexa-2,4-dienecarboxylate + NAD+ <=> 2,3-Dihydroxytoluene + CO2 + NADH + H+ (R05309, EC 1.3.1.-). Catalysed by dihydroxycyclohexadiene carboxylate dehydrogenase: BTJ_4794.

Ubiquinone biosynthesis, O2-independent, prokaryotes, chorismate (+ polyprenyl-PP) => ubiquinol (module M00989, complete in this genome)
(1) Chorismate <=> 4-Hydroxybenzoate. Reaction R01302 (BTJ_1456), as in step 1 of module M00117.
(2) 4-Hydroxybenzoate + all-trans-Polyprenyl diphosphate <=> 4-Hydroxy-3-polyprenylbenzoate. Reaction R05000 (ubiA), as in step 2 of module M00117.
(3) 4-Hydroxy-3-polyprenylbenzoate <=> 2-Polyprenylphenol. Reaction R04985 (ubiD, BTJ_2827), as in step 3 of module M00117.
(4) 2-Polyprenylphenol <=> 2-Polyprenyl-6-hydroxyphenol. 2-Polyprenylphenol + Prephenate + Acceptor <=> 2-Polyprenyl-6-hydroxyphenol + Phenylpyruvate + CO2 + Reduced acceptor (R13439, EC 1.97.1.15). Catalysed by 2-(all-trans-polyprenyl)phenol 6-hydroxylase (prephenate) UbiU: BTJ_200; 2-(all-trans-polyprenyl)phenol 6-hydroxylase (prephenate) UbiV: BTJ_201.
(5) 2-Polyprenyl-6-hydroxyphenol <=> 2-Polyprenyl-6-methoxyphenol. Reaction R08769 (ubiG), as in step 5 of module M00117.
(6) 2-Polyprenyl-6-methoxyphenol <=> 2-Methoxy-6-all-trans-polyprenyl-1,4-benzoquinol. 2-Polyprenyl-6-methoxyphenol + Prephenate + Acceptor <=> 2-Methoxy-6-all-trans-polyprenyl-1,4-benzoquinol + Phenylpyruvate + CO2 + Reduced acceptor (R13440, EC 1.97.1.15). Catalysed by 2-(all-trans-polyprenyl)phenol 6-hydroxylase (prephenate) UbiU: BTJ_200; 2-(all-trans-polyprenyl)phenol 6-hydroxylase (prephenate) UbiV: BTJ_201.
(7) 2-Methoxy-6-all-trans-polyprenyl-1,4-benzoquinol <=> 5-Methoxy-2-methyl-3-(all-trans-polyprenyl)benzene-1,4-diol. Reaction R09737 (BTJ_1910), as in step 7 of module M00117.
(8) 5-Methoxy-2-methyl-3-(all-trans-polyprenyl)benzene-1,4-diol <=> 3-Demethylubiquinol. 5-Methoxy-2-methyl-3-(all-trans-polyprenyl)benzene-1,4-diol + Prephenate + Acceptor <=> 3-Demethylubiquinol + Phenylpyruvate + CO2 + Reduced acceptor (R13441, EC 1.97.1.15). Catalysed by 2-(all-trans-polyprenyl)phenol 6-hydroxylase (prephenate) UbiU: BTJ_200; 2-(all-trans-polyprenyl)phenol 6-hydroxylase (prephenate) UbiV: BTJ_201.
(9) 3-Demethylubiquinol <=> Ubiquinol. Reaction R12657 (ubiG), as in step 9 of module M00117.

PreQ1 biosynthesis, GTP => 7-Aminomethyl-7-deazaguanine (module M00988, complete in this genome)
(1) GTP <=> Formamidopyrimidine nucleoside triphosphate. Reaction R00428 (folE, folE2), as in step 1 of module M00126.
(2) Formamidopyrimidine nucleoside triphosphate <=> 2,5-Diaminopyrimidine nucleoside triphosphate. Reaction R05046 (folE, folE2), as in step 2 of module M00126.
(3) 2,5-Diaminopyrimidine nucleoside triphosphate <=> 2,5-Diamino-6-(5'-triphosphoryl-3',4'-trihydroxy-2'-oxopentyl)-amino-4-oxopyrimidine. Reaction R05048 (folE, folE2), as in step 3 of module M00126.
(4) 2,5-Diamino-6-(5'-triphosphoryl-3',4'-trihydroxy-2'-oxopentyl)-amino-4-oxopyrimidine <=> 7,8-Dihydroneopterin 3'-triphosphate. Reaction R04639 (folE, folE2), as in step 4 of module M00126.
(5) 7,8-Dihydroneopterin 3'-triphosphate <=> 6-Carboxy-5,6,7,8-tetrahydropterin. 7,8-Dihydroneopterin 3'-triphosphate + H2O <=> 6-Carboxy-5,6,7,8-tetrahydropterin + Acetaldehyde + Triphosphate (R09959, EC 4.1.2.50). Catalysed by 6-pyruvoyltetrahydropterin/6-carboxytetrahydropterin synthase: queD (BTJ_2320).
(6) 6-Carboxy-5,6,7,8-tetrahydropterin <=> 7-Carboxy-7-carbaguanine. 6-Carboxy-5,6,7,8-tetrahydropterin <=> 7-Carboxy-7-carbaguanine + Ammonia (R10002, EC 4.3.99.3). Catalysed by 7-carboxy-7-deazaguanine synthase: BTJ_2321.
(7) 7-Carboxy-7-carbaguanine <=> 7-Cyano-7-carbaguanine. 2 ATP + Ammonia + 7-Carboxy-7-carbaguanine <=> 2 AMP + 2 Diphosphate + 7-Cyano-7-carbaguanine (R09978, EC 6.3.4.20). Catalysed by 7-cyano-7-deazaguanine synthase: queC (BTJ_2322).
(8) 7-Cyano-7-carbaguanine <=> 7-Aminomethyl-7-carbaguanine. 7-Aminomethyl-7-carbaguanine + 2 NADP+ <=> 7-Cyano-7-carbaguanine + 2 NADPH + 2 H+ (R07605, EC 1.7.1.13). Catalysed by 7-cyano-7-deazaguanine reductase: queF (BTJ_1915).

Shikimate pathway, phosphoenolpyruvate + erythrose-4P => chorismate (module M00022, complete in this genome)
(1) Phosphoenolpyruvate + D-Erythrose 4-phosphate <=> 2-Dehydro-3-deoxy-D-arabino-heptonate 7-phosphate. Phosphoenolpyruvate + D-Erythrose 4-phosphate + H2O <=> 2-Dehydro-3-deoxy-D-arabino-heptonate 7-phosphate + Orthophosphate (R01826, EC 2.5.1.54). Catalysed by 3-deoxy-7-phosphoheptulonate synthase: BTJ_3057, BTJ_5393.
(2) 2-Dehydro-3-deoxy-D-arabino-heptonate 7-phosphate <=> 3-Dehydroquinate. 2-Dehydro-3-deoxy-D-arabino-heptonate 7-phosphate <=> 3-Dehydroquinate + Orthophosphate (R03083, EC 4.2.3.4). Catalysed by 3-dehydroquinate synthase: aroB (BTJ_2740).
(3) 3-Dehydroquinate <=> 3-Dehydroshikimate. 3-Dehydroquinate <=> 3-Dehydroshikimate + H2O (R03084, EC 4.2.1.10). Catalysed by 3-dehydroquinate dehydratase II: aroQ (BTJ_2930), aroQ (BTJ_3990).
(4) 3-Dehydroshikimate <=> Shikimate. Shikimate + NADP+ <=> 3-Dehydroshikimate + NADPH + H+ (R02413, EC 1.1.1.25). Catalysed by shikimate dehydrogenase: aroE (BTJ_2936).
(5) Shikimate <=> Shikimate 3-phosphate. ATP + Shikimate <=> ADP + Shikimate 3-phosphate (R02412, EC 2.7.1.71). Catalysed by shikimate kinase: BTJ_2739.
(6) Shikimate 3-phosphate <=> 5-O-(1-Carboxyvinyl)-3-phosphoshikimate. Phosphoenolpyruvate + Shikimate 3-phosphate <=> Orthophosphate + 5-O-(1-Carboxyvinyl)-3-phosphoshikimate (R03460, EC 2.5.1.19). Catalysed by 3-phosphoshikimate 1-carboxyvinyltransferase: aroA (BTJ_32).
(7) 5-O-(1-Carboxyvinyl)-3-phosphoshikimate <=> Chorismate. 5-O-(1-Carboxyvinyl)-3-phosphoshikimate <=> Chorismate + Orthophosphate (R01714, EC 4.2.3.5). Catalysed by chorismate synthase: aroC (BTJ_1042).

Betaine degradation, bacteria, betaine => pyruvate (module M00975, complete in this genome)
(1) Betaine <=> N,N-Dimethylglycine. Betaine + NADH + H+ + Oxygen <=> N,N-Dimethylglycine + NAD+ + Formaldehyde + H2O (R13016, EC 1.14.13.251). Catalysed by glycine betaine monooxygenase A: BTJ_3773; glycine betaine monooxygenase B: BTJ_3772.
(2) N,N-Dimethylglycine <=> Sarcosine. N,N-Dimethylglycine + 2 Oxidized ferredoxin + H2O <=> Sarcosine + Formaldehyde + 2 Reduced ferredoxin + 2 H+ (R13028, EC 1.5.7.3). Catalysed by N,N-dimethylglycine/sarcosine dehydrogenase: BTJ_3777; N,N-dimethylglycine/sarcosine dehydrogenase ferredoxin subunit: BTJ_3776; N,N-dimethylglycine/sarcosine catabolism electron transfer flavoprotein subunit alpha: BTJ_3775; N,N-dimethylglycine/sarcosine catabolism electron transfer flavoprotein subunit beta: BTJ_3774.
(3) Sarcosine <=> Glycine. Sarcosine + H2O + Oxygen <=> Glycine + Formaldehyde + Hydrogen peroxide (R00610, EC 1.5.3.1). Catalysed by sarcosine oxidase, subunit alpha: BTJ_5328; sarcosine oxidase, subunit beta: BTJ_5326; sarcosine oxidase, subunit delta: soxD (BTJ_5327); sarcosine oxidase, subunit gamma: BTJ_5329. Alternatively: Sarcosine + Tetrahydrofolate + Oxygen <=> Glycine + 5,10-Methylenetetrahydrofolate + Hydrogen peroxide (R12967, EC 1.5.3.24). Catalysed by sarcosine oxidase, subunit alpha: BTJ_5328; sarcosine oxidase, subunit beta: BTJ_5326; sarcosine oxidase, subunit delta: soxD; sarcosine oxidase, subunit gamma: BTJ_5329. Alternatively: Sarcosine + 2 Oxidized ferredoxin + H2O <=> Glycine + Formaldehyde + 2 Reduced ferredoxin + 2 H+ (R13029, EC 1.5.7.3). Catalysed by N,N-dimethylglycine/sarcosine dehydrogenase: BTJ_3777; N,N-dimethylglycine/sarcosine dehydrogenase ferredoxin subunit: BTJ_3776; N,N-dimethylglycine/sarcosine catabolism electron transfer flavoprotein subunit alpha: BTJ_3775; N,N-dimethylglycine/sarcosine catabolism electron transfer flavoprotein subunit beta: BTJ_3774.
(4) Glycine <=> L-Serine. 5,10-Methylenetetrahydrofolate + Glycine + H2O <=> Tetrahydrofolate + L-Serine (R00945, EC 2.1.2.1). Catalysed by glycine hydroxymethyltransferase: BTJ_3140, glyA2 (BTJ_3780).
(5) L-Serine <=> Pyruvate. L-Serine <=> Pyruvate + Ammonia (R00220, EC 4.3.1.17, 4.3.1.19). Catalysed by L-serine dehydratase: BTJ_2512, BTJ_5325; threonine dehydratase: ilvA (BTJ_1914), psdht (BTJ_528), ilvA (BTJ_5411).

UDP-MurNAc biosynthesis, Fru-6P => UDP-MurNAc (module M00995, complete in this genome)
(1) D-Fructose 6-phosphate <=> D-Glucosamine 6-phosphate. L-Glutamine + D-Fructose 6-phosphate <=> L-Glutamate + D-Glucosamine 6-phosphate (R00768, EC 2.6.1.16). Catalysed by glutamine---fructose-6-phosphate transaminase (isomerizing): BTJ_2017, glmS (BTJ_2173), glmS (BTJ_4678).
(2) D-Glucosamine 6-phosphate <=> alpha-D-Glucosamine 1-phosphate. alpha-D-Glucosamine 1-phosphate <=> D-Glucosamine 6-phosphate (R02060, EC 5.4.2.10). Catalysed by phosphoglucosamine mutase: glmM (BTJ_1188).
(3) alpha-D-Glucosamine 1-phosphate <=> N-Acetyl-alpha-D-glucosamine 1-phosphate. Acetyl-CoA + alpha-D-Glucosamine 1-phosphate <=> CoA + N-Acetyl-alpha-D-glucosamine 1-phosphate (R05332, EC 2.3.1.157). Catalysed by bifunctional UDP-N-acetylglucosamine pyrophosphorylase / glucosamine-1-phosphate N-acetyltransferase: glmU (BTJ_2172).
(4) N-Acetyl-alpha-D-glucosamine 1-phosphate <=> UDP-N-acetyl-alpha-D-glucosamine. UTP + N-Acetyl-alpha-D-glucosamine 1-phosphate <=> Diphosphate + UDP-N-acetyl-alpha-D-glucosamine (R00416, EC 2.7.7.23). Catalysed by bifunctional UDP-N-acetylglucosamine pyrophosphorylase / glucosamine-1-phosphate N-acetyltransferase: glmU.
(5) UDP-N-acetyl-alpha-D-glucosamine <=> UDP-N-acetyl-3-(1-carboxyvinyl)-D-glucosamine. Phosphoenolpyruvate + UDP-N-acetyl-alpha-D-glucosamine <=> UDP-N-acetyl-3-(1-carboxyvinyl)-D-glucosamine + Orthophosphate (R00660, EC 2.5.1.7). Catalysed by UDP-N-acetylglucosamine 1-carboxyvinyltransferase: murA (BTJ_2767), BTJ_5636.
(6) UDP-N-acetyl-3-(1-carboxyvinyl)-D-glucosamine <=> UDP-N-acetylmuramate. UDP-N-acetylmuramate + NAD+ <=> UDP-N-acetyl-3-(1-carboxyvinyl)-D-glucosamine + NADH + H+ (R03191, EC 1.3.1.98). Catalysed by UDP-N-acetylmuramate dehydrogenase: murB (BTJ_1691). Alternatively: UDP-N-acetylmuramate + NADP+ <=> UDP-N-acetyl-3-(1-carboxyvinyl)-D-glucosamine + NADPH + H+ (R03192, EC 1.3.1.98). Catalysed by UDP-N-acetylmuramate dehydrogenase: murB.

Tryptophan biosynthesis, chorismate => tryptophan (module M00023, complete in this genome)
(1) Chorismate <=> Anthranilate. Chorismate + Ammonia <=> Anthranilate + Pyruvate + H2O (R00985, EC 4.1.3.27). Catalysed by anthranilate synthase component I: trpE (BTJ_2852); anthranilate synthase component II: BTJ_2851. Alternatively: Chorismate + L-Glutamine <=> Anthranilate + Pyruvate + L-Glutamate (R00986, EC 4.1.3.27). Catalysed by anthranilate synthase component I: trpE; anthranilate synthase component II: BTJ_2851.
(2) Anthranilate <=> N-(5-Phospho-D-ribosyl)anthranilate. N-(5-Phospho-D-ribosyl)anthranilate + Diphosphate <=> Anthranilate + 5-Phospho-alpha-D-ribose 1-diphosphate (R01073, EC 2.4.2.18). Catalysed by anthranilate phosphoribosyltransferase: trpD (BTJ_2850).
(3) N-(5-Phospho-D-ribosyl)anthranilate <=> 1-(2-Carboxyphenylamino)-1-deoxy-D-ribulose 5-phosphate (R03509, EC 5.3.1.24). Catalysed by phosphoribosylanthranilate isomerase: BTJ_5002.
(4) 1-(2-Carboxyphenylamino)-1-deoxy-D-ribulose 5-phosphate <=> Indoleglycerol phosphate. 1-(2-Carboxyphenylamino)-1-deoxy-D-ribulose 5-phosphate <=> Indoleglycerol phosphate + CO2 + H2O (R03508, EC 4.1.1.48). Catalysed by indole-3-glycerol phosphate synthase: BTJ_2849.
(5) Indoleglycerol phosphate <=> L-Tryptophan. L-Serine + Indoleglycerol phosphate <=> L-Tryptophan + D-Glyceraldehyde 3-phosphate + H2O (R02722, EC 4.2.1.20). Catalysed by tryptophan synthase alpha chain: trpA (BTJ_5005); tryptophan synthase beta chain: trpB (BTJ_5003).

Ornithine biosynthesis, glutamate => ornithine (module M00028, complete in this genome)
(1) L-Glutamate <=> N-Acetyl-L-glutamate. Acetyl-CoA + L-Glutamate <=> CoA + N-Acetyl-L-glutamate (R00259, EC 2.3.1.1). Catalysed by glutamate N-acetyltransferase / amino-acid N-acetyltransferase: argJ (BTJ_2895); amino-acid N-acetyltransferase: argA (BTJ_242).
(2) N-Acetyl-L-glutamate <=> N-Acetyl-L-glutamate 5-phosphate. ATP + N-Acetyl-L-glutamate <=> ADP + N-Acetyl-L-glutamate 5-phosphate (R02649, EC 2.7.2.8). Catalysed by acetylglutamate kinase: argB (BTJ_2299).
(3) N-Acetyl-L-glutamate 5-phosphate <=> N-Acetyl-L-glutamate 5-semialdehyde. N-Acetyl-L-glutamate 5-semialdehyde + Orthophosphate + NADP+ <=> N-Acetyl-L-glutamate 5-phosphate + NADPH + H+ (R03443, EC 1.2.1.38). Catalysed by N-acetyl-gamma-glutamyl-phosphate reductase: argC (BTJ_2646).
(4) N-Acetyl-L-glutamate 5-semialdehyde <=> N-Acetylornithine. N-Acetylornithine + 2-Oxoglutarate <=> N-Acetyl-L-glutamate 5-semialdehyde + L-Glutamate (R02283, EC 2.6.1.11). Catalysed by acetylornithine/N-succinyldiaminopimelate aminotransferase: argD.
(5) N-Acetylornithine <=> L-Ornithine. N-Acetylornithine + H2O <=> Acetate + L-Ornithine (R00669, EC 3.5.1.16). Catalysed by acetylornithine deacetylase: argE (BTJ_529). Alternatively: N-Acetylornithine + L-Glutamate <=> L-Ornithine + N-Acetyl-L-glutamate (R02282, EC 2.3.1.35). Catalysed by glutamate N-acetyltransferase / amino-acid N-acetyltransferase: argJ.

Glyoxylate cycle (module M00012, complete in this genome)
(1) Acetyl-CoA + Oxaloacetate <=> Citrate. Reaction R00351 (gltA, BTJ_4130), as in step 1 of module M00009.
(2) Citrate <=> cis-Aconitate. Reaction R01325 (acnA), as in step 2 of module M00009.
(3) cis-Aconitate <=> Isocitrate. Reaction R01900 (acnA), as in step 2 of module M00009.
(4) Isocitrate <=> Glyoxylate. Isocitrate <=> Succinate + Glyoxylate (R00479, EC 4.1.3.1). Catalysed by isocitrate/methylisocitrate lyase: aceA.
(5) Acetyl-CoA + Glyoxylate <=> (S)-Malate. (S)-Malate + CoA <=> Acetyl-CoA + H2O + Glyoxylate (R00472, EC 2.3.3.9). Catalysed by malate synthase: glcB (BTJ_3993), aceB (BTJ_438).
(6) (S)-Malate <=> Oxaloacetate. Reaction R00342 (mdh), as in step 10 of module M00009.

Threonine biosynthesis, aspartate => homoserine => threonine (module M00018, complete in this genome)
(1) L-Aspartate <=> 4-Phospho-L-aspartate. Reaction R00480 (BTJ_389), as in step 1 of module M00016.
(2) 4-Phospho-L-aspartate <=> L-Aspartate 4-semialdehyde. Reaction R02291 (asd), as in step 2 of module M00016.
(3) L-Aspartate 4-semialdehyde <=> L-Homoserine. L-Homoserine + NAD+ <=> L-Aspartate 4-semialdehyde + NADH + H+ (R01773, EC 1.1.1.3). Catalysed by homoserine dehydrogenase: BTJ_636. Alternatively: L-Homoserine + NADP+ <=> L-Aspartate 4-semialdehyde + NADPH + H+ (R01775, EC 1.1.1.3). Catalysed by homoserine dehydrogenase: BTJ_636.
(4) L-Homoserine <=> O-Phospho-L-homoserine. ATP + L-Homoserine <=> ADP + O-Phospho-L-homoserine (R01771, EC 2.7.1.39). Catalysed by homoserine kinase type II: thrB (BTJ_4927).
(5) O-Phospho-L-homoserine <=> L-Threonine. O-Phospho-L-homoserine + H2O <=> L-Threonine + Orthophosphate (R01466, EC 4.2.3.1). Catalysed by threonine synthase: thrC (BTJ_637).

Pyrimidine deoxyribonucleotide biosynthesis, UDP => dTTP (module M00938, complete in this genome)
(1) UDP <=> dUDP. Reaction R02018 (BTJ_2920, BTJ_3850, BTJ_4258, BTJ_2921), as in step 7 of module M00053.
(2) dUDP <=> dUTP. Reaction R02331 (BTJ_667), as in step 8 of module M00053.
(3) dUTP <=> dUMP. dUTP + H2O <=> dUMP + Diphosphate (R02100, EC 3.6.1.23). Catalysed by dUTP diphosphatase: dut (BTJ_1654).
(4) dUMP <=> dTMP. dUMP + 5,10-Methylenetetrahydrofolate <=> Dihydrofolate + dTMP (R02101, EC 2.1.1.45). Catalysed by thymidylate synthase: BTJ_5570, thyA (BTJ_76).
(5) dTMP <=> dTDP. ATP + dTMP <=> ADP + dTDP (R02094, EC 2.7.4.9). Catalysed by dTMP kinase: tmk (BTJ_594).
(6) dTDP <=> dTTP. ATP + dTDP <=> ADP + dTTP (R02093, EC 2.7.4.6). Catalysed by nucleoside-diphosphate kinase: BTJ_667.

Guanine ribonucleotide biosynthesis, IMP => GDP,GTP (module M00050, complete in this genome)
(1) IMP <=> Xanthosine 5'-phosphate. IMP + NAD+ + H2O <=> Xanthosine 5'-phosphate + NADH + H+ (R01130, EC 1.1.1.205). Catalysed by IMP dehydrogenase: guaB (BTJ_501).
(2) Xanthosine 5'-phosphate <=> GMP. ATP + Xanthosine 5'-phosphate + Ammonia <=> AMP + Diphosphate + GMP (R01230, EC 6.3.5.2). Catalysed by GMP synthase (glutamine-hydrolysing): BTJ_2427, guaA (BTJ_503). Alternatively: ATP + Xanthosine 5'-phosphate + L-Glutamine + H2O <=> AMP + Diphosphate + GMP + L-Glutamate (R01231, EC 6.3.5.2). Catalysed by GMP synthase (glutamine-hydrolysing): BTJ_2427, guaA.
(3) GMP <=> GDP. ATP + GMP <=> ADP + GDP (R00332, EC 2.7.4.8). Catalysed by guanylate kinase: gmk (BTJ_3350).
(4) GDP <=> GTP. ATP + GDP <=> ADP + GTP (R00330, EC 2.7.4.6). Catalysed by nucleoside-diphosphate kinase: BTJ_667.

Pyrimidine ribonucleotide biosynthesis, UMP => UDP/UTP,CDP/CTP (module M00052, complete in this genome)
(1) UMP <=> UDP. ATP + UMP <=> ADP + UDP (R00158, EC 2.7.4.22). Catalysed by uridylate kinase: pyrH (BTJ_474).
(2) UDP <=> UTP. ATP + UDP <=> ADP + UTP (R00156, EC 2.7.4.6). Catalysed by nucleoside-diphosphate kinase: BTJ_667.
(3) UTP <=> CTP. ATP + UTP + Ammonia <=> ADP + Orthophosphate + CTP (R00571, EC 6.3.4.2). Catalysed by CTP synthase: pyrG (BTJ_297). Alternatively: ATP + UTP + L-Glutamine + H2O <=> ADP + Orthophosphate + CTP + L-Glutamate (R00573, EC 6.3.4.2). Catalysed by CTP synthase: pyrG.
(4) CTP <=> CDP. ATP + CDP <=> ADP + CTP (R00570, EC 2.7.4.6). Catalysed by nucleoside-diphosphate kinase: BTJ_667.

ADP-LDmanHep biosynthesis, sedoheptulose-7P => ADP-LDmanHep (module M00064, complete in this genome)
(1) Sedoheptulose 7-phosphate <=> D-glycero-beta-D-manno-Heptose 7-phosphate (R05645, EC 5.3.1.28). Catalysed by D-sedoheptulose 7-phosphate isomerase: gmhA (BTJ_2608).
(2) D-glycero-beta-D-manno-Heptose 7-phosphate <=> D-glycero-beta-D-manno-Heptose 1,7-bisphosphate. ATP + D-glycero-beta-D-manno-Heptose 7-phosphate <=> ADP + D-glycero-beta-D-manno-Heptose 1,7-bisphosphate (R05646, EC 2.7.1.167). Catalysed by D-glycero-beta-D-manno-heptose-7-phosphate kinase: rfaE (BTJ_39).
(3) D-glycero-beta-D-manno-Heptose 1,7-bisphosphate <=> D-glycero-beta-D-manno-Heptose 1-phosphate. D-glycero-beta-D-manno-Heptose 1,7-bisphosphate + H2O <=> D-glycero-beta-D-manno-Heptose 1-phosphate + Orthophosphate (R05647, EC 3.1.3.82). Catalysed by D-glycero-D-manno-heptose 1,7-bisphosphate phosphatase: BTJ_1881.
(4) D-glycero-beta-D-manno-Heptose 1-phosphate <=> ADP-D-glycero-beta-D-manno-heptose. ATP + D-glycero-beta-D-manno-Heptose 1-phosphate <=> Diphosphate + ADP-D-glycero-beta-D-manno-heptose (R05644, EC 2.7.7.70). Catalysed by D-glycero-beta-D-manno-heptose 1-phosphate adenylyltransferase: rfaE (BTJ_2097).
(5) ADP-D-glycero-beta-D-manno-heptose <=> ADP-L-glycero-beta-D-manno-heptose (R05176, EC 5.1.3.20). Catalysed by ADP-L-glycero-D-manno-heptose 6-epimerase: rfaD (BTJ_40).

Tyrosine degradation, tyrosine => homogentisate (module M00044, complete in this genome)
(1) L-Tyrosine <=> 3-(4-Hydroxyphenyl)pyruvate. L-Tyrosine + 2-Oxoglutarate <=> 3-(4-Hydroxyphenyl)pyruvate + L-Glutamate (R00734, EC 2.6.1.57, 2.6.1.9). Catalysed by histidinol-phosphate aminotransferase: hisC; aromatic-amino-acid transaminase: tyrB (BTJ_3505), BTJ_3967, tyrB (BTJ_4223).
(2) 3-(4-Hydroxyphenyl)pyruvate <=> Homogentisate. 3-(4-Hydroxyphenyl)pyruvate + Oxygen <=> Homogentisate + CO2 (R02521, EC 1.13.11.27). Catalysed by 4-hydroxyphenylpyruvate dioxygenase: hppD (BTJ_2653), BTJ_5491.
(3) Homogentisate <=> 4-Maleylacetoacetate. Homogentisate + Oxygen <=> 4-Maleylacetoacetate (R02519, EC 1.13.11.5). Catalysed by homogentisate 1,2-dioxygenase: hmgA (BTJ_3159).
(4) 4-Maleylacetoacetate <=> 4-Fumarylacetoacetate (R03181, EC 5.2.1.2). Catalysed by maleylacetoacetate isomerase: maiA (BTJ_1999).
(5) 4-Fumarylacetoacetate <=> Acetoacetate + Fumarate. Acetoacetate + Fumarate <=> 4-Fumarylacetoacetate + H2O (R01364, EC 3.7.1.2). Catalysed by fumarylacetoacetase: fahA (BTJ_3160); fumarylacetoacetate (FAA) hydrolase: BTJ_2102.

Histidine degradation, histidine => N-formiminoglutamate => glutamate (module M00045, complete in this genome)
(1) L-Histidine <=> Urocanate. L-Histidine <=> Urocanate + Ammonia (R01168, EC 4.3.1.3). Catalysed by histidine ammonia-lyase: hutH (BTJ_218).
(2) Urocanate <=> 4-Imidazolone-5-propanoate. 4-Imidazolone-5-propanoate <=> Urocanate + H2O (R02914, EC 4.2.1.49). Catalysed by urocanate hydratase: hutU (BTJ_220).
(3) 4-Imidazolone-5-propanoate <=> N-Formimino-L-glutamate. 4-Imidazolone-5-propanoate + H2O <=> N-Formimino-L-glutamate (R02288, EC 3.5.2.7). Catalysed by imidazolonepropionase: hutI (BTJ_222).
(4) N-Formimino-L-glutamate <=> N-Formyl-L-glutamate. N-Formimino-L-glutamate + H2O <=> N-Formyl-L-glutamate + Ammonia (R02286, EC 3.5.3.13). Catalysed by formimidoylglutamate deiminase: hutF (BTJ_223).
(5) N-Formyl-L-glutamate <=> L-Glutamate. N-Formyl-L-glutamate + H2O <=> Formate + L-Glutamate (R00525, EC 3.5.1.68). Catalysed by N-formylglutamate deformylase: hutG (BTJ_224).

Pantothenate biosynthesis, valine/L-aspartate => pantothenate (module M00119, complete in this genome)
(1) L-Valine <=> 3-Methyl-2-oxobutanoic acid. Reaction R01214 (ilvE), as in step 5 of module M00019.
(2) 3-Methyl-2-oxobutanoic acid <=> 2-Dehydropantoate. 5,10-Methylenetetrahydrofolate + 3-Methyl-2-oxobutanoic acid + H2O <=> Tetrahydrofolate + 2-Dehydropantoate (R01226, EC 2.1.2.11). Catalysed by 3-methyl-2-oxobutanoate hydroxymethyltransferase: panB (BTJ_3072).
(3) 2-Dehydropantoate <=> (R)-Pantoate. (R)-Pantoate + NADP+ <=> 2-Dehydropantoate + NADPH + H+ (R02472, EC 1.1.1.169). Catalysed by 2-dehydropantoate 2-reductase: BTJ_1673, BTJ_1715, BTJ_556.
(4) New starting compound: L-Aspartate <=> beta-Alanine. L-Aspartate <=> beta-Alanine + CO2 (R00489, EC 4.1.1.11). Catalysed by aspartate 1-decarboxylase: panD (BTJ_1576).
(5) (R)-Pantoate + beta-Alanine <=> Pantothenate. ATP + (R)-Pantoate + beta-Alanine <=> AMP + Diphosphate + Pantothenate (R02473, EC 6.3.2.1). Catalysed by pantoate--beta-alanine ligase: panC (BTJ_1575).

Coenzyme A biosynthesis, pantothenate => CoA (module M00120, complete in this genome)
(1) Pantothenate <=> D-4'-Phosphopantothenate. ATP + Pantothenate <=> ADP + D-4'-Phosphopantothenate (R03018, EC 2.7.1.33). Catalysed by type III pantothenate kinase: coaX (BTJ_2095).
(2) D-4'-Phosphopantothenate <=> (R)-4'-Phosphopantothenoyl-L-cysteine. CTP + D-4'-Phosphopantothenate + L-Cysteine <=> CMP + Diphosphate + (R)-4'-Phosphopantothenoyl-L-cysteine (R04231, EC 6.3.2.5). Catalysed by phosphopantothenoylcysteine decarboxylase / phosphopantothenate---cysteine ligase: coaBC (BTJ_1653).
(3) (R)-4'-Phosphopantothenoyl-L-cysteine <=> Pantetheine 4'-phosphate. (R)-4'-Phosphopantothenoyl-L-cysteine <=> Pantetheine 4'-phosphate + CO2 (R03269, EC 4.1.1.36). Catalysed by phosphopantothenoylcysteine decarboxylase / phosphopantothenate---cysteine ligase: coaBC.
(4) Pantetheine 4'-phosphate <=> Dephospho-CoA. ATP + Pantetheine 4'-phosphate <=> Diphosphate + Dephospho-CoA (R03035, EC 2.7.7.3). Catalysed by pantetheine-phosphate adenylyltransferase: coaD (BTJ_1996).
(5) Dephospho-CoA <=> CoA. ATP + Dephospho-CoA <=> ADP + CoA (R00130, EC 2.7.1.24). Catalysed by dephospho-CoA kinase: coaE (BTJ_2900).

Biotin biosynthesis, pimeloyl-ACP/CoA => biotin (module M00123, complete in this genome)
(1) Pimeloyl-[acyl-carrier protein] <=> 8-Amino-7-oxononanoate. Pimeloyl-[acyl-carrier protein] + L-Alanine <=> 8-Amino-7-oxononanoate + Acyl-carrier protein + CO2 (R10124, EC 2.3.1.47). Catalysed by 8-amino-7-oxononanoate synthase: bioF (BTJ_2125), BTJ_3104.
(2) New starting compound: Pimeloyl-CoA <=> 8-Amino-7-oxononanoate. Pimeloyl-CoA + L-Alanine <=> 8-Amino-7-oxononanoate + CoA + CO2 (R03210, EC 2.3.1.47). Catalysed by 8-amino-7-oxononanoate synthase: bioF, BTJ_3104.
(3) 8-Amino-7-oxononanoate <=> 7,8-Diaminononanoate. S-Adenosyl-L-methionine + 8-Amino-7-oxononanoate <=> S-Adenosyl-4-methylthio-2-oxobutanoate + 7,8-Diaminononanoate (R03231, EC 2.6.1.62). Catalysed by adenosylmethionine---8-amino-7-oxononanoate aminotransferase: bioA (BTJ_2124).
(4) 7,8-Diaminononanoate <=> Dethiobiotin. ATP + 7,8-Diaminononanoate + CO2 <=> ADP + Orthophosphate + Dethiobiotin (R03182, EC 6.3.3.3). Catalysed by dethiobiotin synthetase: bioD (BTJ_2126).
(5) Dethiobiotin <=> Biotin. Dethiobiotin + Sulfur donor + 2 S-Adenosyl-L-methionine + 2 e- + 2 H+ <=> Biotin + 2 L-Methionine + 2 5'-Deoxyadenosine (R01078, EC 2.8.1.6). Catalysed by biotin synthase: bioB (BTJ_2127).

Galactonate degradation, De Ley-Doudoroff pathway, galactonate => glycerate-3P (module M00552, complete in this genome)
(1) D-Galactonate <=> 2-Dehydro-3-deoxy-D-galactonate. D-Galactonate <=> 2-Dehydro-3-deoxy-D-galactonate + H2O (R03033, EC 4.2.1.6). Catalysed by galactonate dehydratase: dgoD (BTJ_1854).
(2) 2-Dehydro-3-deoxy-D-galactonate <=> 2-Dehydro-3-deoxy-6-phospho-D-galactonate. ATP + 2-Dehydro-3-deoxy-D-galactonate <=> ADP + 2-Dehydro-3-deoxy-6-phospho-D-galactonate (R03387, EC 2.7.1.58). Catalysed by 2-dehydro-3-deoxygalactonokinase: BTJ_2941.
(3) 2-Dehydro-3-deoxy-6-phospho-D-galactonate <=> D-Glyceraldehyde 3-phosphate. 2-Dehydro-3-deoxy-6-phospho-D-galactonate <=> Pyruvate + D-Glyceraldehyde 3-phosphate (R01064, EC 4.1.2.21). Catalysed by 2-dehydro-3-deoxyphosphogalactonate aldolase: BTJ_2942.
(4) D-Glyceraldehyde 3-phosphate <=> 3-Phospho-D-glyceroyl phosphate. Reaction R01061 (gap), as in step 6 of module M00001.
(5) 3-Phospho-D-glyceroyl phosphate <=> 3-Phospho-D-glycerate. Reaction R01512 (BTJ_1763), as in step 7 of module M00001.

Arginine succinyltransferase pathway, arginine => glutamate (module M00879, complete in this genome)
(1) L-Arginine <=> N2-Succinyl-L-arginine. Succinyl-CoA + L-Arginine <=> CoA + N2-Succinyl-L-arginine (R00832, EC 2.3.1.109). Catalysed by arginine N-succinyltransferase: aruF (BTJ_172), astA (BTJ_173).
(2) N2-Succinyl-L-arginine <=> N2-Succinyl-L-ornithine. N2-Succinyl-L-arginine + 2 H2O <=> N2-Succinyl-L-ornithine + CO2 + 2 Ammonia (R04189, EC 3.5.3.23). Catalysed by succinylarginine dihydrolase: astB (BTJ_175).
(3) N2-Succinyl-L-ornithine <=> N-Succinyl-L-glutamate 5-semialdehyde. N2-Succinyl-L-ornithine + 2-Oxoglutarate <=> N-Succinyl-L-glutamate 5-semialdehyde + L-Glutamate (R04217, EC 2.6.1.81). Catalysed by succinylornithine aminotransferase: astC (BTJ_171).
(4) N-Succinyl-L-glutamate 5-semialdehyde <=> N-Succinyl-L-glutamate. N-Succinyl-L-glutamate 5-semialdehyde + NAD+ + H2O <=> N-Succinyl-L-glutamate + NADH + H+ (R05049, EC 1.2.1.71). Catalysed by succinylglutamic semialdehyde dehydrogenase: astD (BTJ_174).
(5) N-Succinyl-L-glutamate <=> L-Glutamate. N-Succinyl-L-glutamate + H2O <=> L-Glutamate + Succinate (R00411, EC 3.5.1.96). Catalysed by succinylglutamate desuccinylase: astE (BTJ_176).

Molybdenum cofactor biosynthesis, GTP => molybdenum cofactor (module M00880, complete in this genome)
(1) GTP <=> (8S)-3',8-Cyclo-7,8-dihydroguanosine 5'-triphosphate. GTP + S-Adenosyl-L-methionine + Reduced acceptor <=> (8S)-3',8-Cyclo-7,8-dihydroguanosine 5'-triphosphate + 5'-Deoxyadenosine + L-Methionine + Acceptor (R09394, EC 4.1.99.22). Catalysed by GTP 3',8-cyclase: moaA (BTJ_101).
(2) (8S)-3',8-Cyclo-7,8-dihydroguanosine 5'-triphosphate <=> Precursor Z. (8S)-3',8-Cyclo-7,8-dihydroguanosine 5'-triphosphate + H2O <=> Precursor Z + Diphosphate (R11372, EC 4.6.1.17). Catalysed by cyclic pyranopterin monophosphate synthase: moaC (BTJ_1773).
(3) Precursor Z <=> Molybdopterin. Precursor Z + 2 Thiocarboxy-[sulfur-carrier protein] <=> Molybdopterin + 2 Sulfur-carrier protein (R09395, EC 2.8.1.12). Catalysed by molybdopterin synthase catalytic subunit: BTJ_640.
